Lysine biosynthesis in Desulfovibrio desulfuricans ATCC 27774
Subsystem of KBase model GCF_000022125.1, a genome-scale metabolic model of Desulfovibrio desulfuricans ATCC 27774. It holds 8 reactions and 6 genes.
The model file names no subsystems; reactions are grouped by the subsystem or pathway that their identifiers have in BiGG, VMH, KEGG or MetaCyc, so a group may be only a fragment of its pathway.

reaction | equation | compartment | EC | gene rule | PMID
LL-2,6-Diaminoheptanedioate 2-epimerase | LL-2,6-Diaminopimelate ⇌ meso-2,6-Diaminopimelate | cytosol | 5.1.1.7 | DDES_RS06045 and DDES_RS10415 | -
UDP-N-acetylmuramoyl-L-alanyl-D-glutamate:(L)-meso-2,6-diaminoheptanedioate gamma-ligase (ADP-forming) | ATP + meso-2,6-Diaminopimelate + UDP-N-acetylmuramoyl-L-alanyl-D-glutamate → ADP + Phosphate + H+ + UDP-N-acetylmuramoyl-L-alanyl-D-gamma-glutamyl-meso-2-6-diaminopimelate | cytosol | 6.3.2.13 | DDES_RS05835 | -
UDP-N-acetylmuramoyl-L-alanyl-D-glutamyl-meso-2,6-diaminoheptanedioate:D-alanyl-D-alanine ligase(ADP-forming) | ATP + Ala-Ala + UDP-N-acetylmuramoyl-L-alanyl-D-gamma-glutamyl-meso-2-6-diaminopimelate → ADP + Phosphate + H+ + UDP-N-acetylmuramoyl-L-alanyl-D-glutamyl-6-carboxy-L-lysyl-D-alanyl- D-alanine | cytosol | 6.3.2.10, 6.3.2.15 | - | -
meso-2,6-diaminoheptanedioate:NADP+ oxidoreductase (deaminating) | H2O + NADP + meso-2,6-Diaminopimelate ⇌ NADPH + NH3 + H+ + L-2-Amino-6-oxopimelate | cytosol | 1.4.1.16 | DDES_RS05890 | -
rxn03012 | L-2-Amino-6-oxopimelate ⇌ H2O + H+ + tetrahydrodipicolinate | cytosol | 3.5.99.- | - | -
meso-2,6-diaminoheptanedioate carboxy-lyase (L-lysine-forming) | H+ + meso-2,6-Diaminopimelate → CO2 + L-Lysine | cytosol | 4.1.1.20 | DDES_RS08355 | -
LL-2,6-diaminoheptanedioate:2-oxoglutarate aminotransferase | 2-Oxoglutarate + LL-2,6-Diaminopimelate → H2O + L-Glutamate + H+ + tetrahydrodipicolinate | cytosol | 2.6.1.83 | DDES_RS06050 | -
2,3,4,5-Tetrahydrodipicolinate:NADP+ oxidoreductase | NADPH + H+ + Dihydrodipicolinate → NADP + tetrahydrodipicolinate | cytosol | 1.3.1.26 | - | -